AGORA2 Enterococcus faecium HM1072: Cell wall biosynthesis
Organism: Enterococcus faecium HM1072
57 reactions and 27 genes.

reaction | equation | compartment | EC | gene rule | PMID
CDP-glycerol polyglycerophosphate glycerophosphotransferase | N-Acetyl-beta-D-mannosaminyl-1,4-N-acetyl-D- glucosaminyldiphosphoundecaprenol + 45 CDPglycerol <-> 45 CMP + 45 H+ + Prenol-45n teichoic acid | cytosol | - | - | -
D-alanine-polyphosphoribitol ligase | 45 D-alanine + 45 ATP + Prenol-45n teichoic acid -> 45 AMP + 45 H2O + 45 Diphosphate + Prenol-45n teichoic acid-alanine substituted | cytosol | - | SSM_RS10265 and SSM_RS10270 and (SSM_RS10255 or SSM_RS10260) and SSM_RS10275 | -
Teichoic acid D-alanine substituted export | Peptidoglycan polymer (n-1 subunits) + Prenol-45n teichoic acid-alanine substituted <-> glycerol teichoic acid (n=45), linked, D-ala substituted + Undecaprenyl phosphate | cytosol | - | (SSM_RS06605 or SSM_RS10690) and SSM_RS10685 | -
UDP-N-acetylglucosamine:undecaprenylphosphate N-acetylglucosamine -1-phosphate transferase | UDP-N-acetyl-alpha-D-glucosamine(2-) + Undecaprenyl phosphate -> UMP + Undecaprenyl diphospho N-acetyl-glucosamine | cytosol | 2.7.8.33 | SSM_RS10635 | -
Minor teichoic acid synthesis (n=30) | H2O + 30 UDP-N-acetyl-D-galactosamine(2-) + 30 UDPglucose <-> minor teichoic acid (acetylgalactosamine glucose phosphate, n=30) + 30 UDP + 30 UMP | cytosol | - | - | -
phospho-N-acetylmuramoyl-pentapeptide-transferase (gamma-glutamate) | UDP-N-acetylmuramoyl-L-alanyl-gamma-D-glutamyl-L-lysyl-D-alanyl-D-alanine + Undecaprenyl phosphate -> Undecaprenyl-diphospho-N-acetylmuramoyl-L-alanyl-gamma-D-glutamyl-L-lysyl-D-alanyl-D-alanine + UMP | cytosol | 2.7.8.13 | SSM_RS10470 | -
UDP-N-acetylglucosamine-N-acetylmuramyl-(pentapeptide)pyrophosphoryl-undecaprenol N-acetylglucosamine transferase | Undecaprenyl-diphospho-N-acetylmuramoyl-L-alanyl-gamma-D-glutamyl-L-lysyl-D-alanyl-D-alanine + UDP-N-acetyl-alpha-D-glucosamine(2-) -> H+ + Undecaprenyl-diphospho-N-acetylmuramoyl-(N-acetylglucosamine)-L-alanyl-gamma-D-glutamyl-L-lysyl-D-alanyl-D-alanine + UDP | cytosol | 2.4.1.227 | SSM_RS10480 | -
glutamine synthetase (uaaGgla) | ATP + Ammonium + Undecaprenyl-diphospho-N-acetylmuramoyl-(N-acetylglucosamine)-L-alanyl-gamma-D-glutamyl-L-lysyl-D-alanyl-D-alanine -> ADP + H+ + phosphate + Undecaprenyl-diphospho-N-acetylmuramoyl-(N-acetylglucosamine)-L-alanyl-D-isoglutaminyl-L-lysyl-D-alanyl-D-alanine | cytosol | 6.3.1.2 | SSM_RS10075 | -
phospho-N-acetylmuramoyl-pentapeptide-transferase (meso-2,6-diaminopimelate) | Undecaprenyl phosphate + UDP-N-acetylmuramoyl-L-alanyl-D-glutamyl-meso-2,6-diaminopimeloyl-D-alanyl-D-alanine -> Undecaprenyl-diphospho-N-acetylmuramoyl-L-alanyl-D-glutamyl-meso-2,6-diaminopimeloyl-D-alanyl-D-alanine + UMP | cytosol | 2.7.8.13 | SSM_RS10470 | -
UDP-N-acetylglucosamine-N-acetylmuramyl-(pentapeptide)pyrophosphoryl-undecaprenol N-acetylglucosamine transferase | UDP-N-acetyl-alpha-D-glucosamine(2-) + Undecaprenyl-diphospho-N-acetylmuramoyl-L-alanyl-D-glutamyl-meso-2,6-diaminopimeloyl-D-alanyl-D-alanine -> H+ + Undecaprenyl-diphospho-N-acetylmuramoyl-(N-acetylglucosamine)-L-ala-D-glu-meso-2,6-diaminopimeloyl-D-ala-D-ala + UDP | cytosol | 2.4.1.227 | SSM_RS10480 | -
glutamine synthetase (uaagmda) | ATP + Ammonium + Undecaprenyl-diphospho-N-acetylmuramoyl-(N-acetylglucosamine)-L-ala-D-glu-meso-2,6-diaminopimeloyl-D-ala-D-ala -> ADP + H+ + phosphate + Undecaprenyl-diphospho-N-acetylmuramoyl-(N-acetylglucosamine)-L-alanyl-D-glutaminyl-meso-2,6-diaminopimeloyl-D-alanyl-D-alanine | cytosol | 6.3.1.2 | SSM_RS10075 | -
Peptidoglycan subunit synthesis | Peptidoglycan polymer (n-1 subunits) + H+ + Undecaprenyl-diphospho-N-acetylmuramoyl-(N-acetylglucosamine)-L-ala-D-glu-meso-2,6-diaminopimeloyl-D-ala-D-ala -> Peptidoglycan polymer (n subunits) + CO2 + Undecaprenyl diphosphate | cytosol | - | SSM_RS09705 or SSM_RS11605 or SSM_RS14985 | -
undecaprenyl-diphosphatase | H2O + Undecaprenyl diphosphate -> H+ + phosphate + Undecaprenyl phosphate | cytosol | 3.6.1.27 | SSM_RS14650 or SSM_RS18290 | -
Teichoic acid glucose substituted export | Peptidoglycan polymer (n-1 subunits) + Prenol-45n teichoic acid-glucose substituted <-> glycerol teichoic acid (n=45), linked, glucose substituted + Undecaprenyl phosphate | cytosol | - | (SSM_RS10690 or SSM_RS06605) and SSM_RS10685 | -
Teichoic acid unsubstituted export | Peptidoglycan polymer (n-1 subunits) + Prenol-45n teichoic acid <-> glycerol teichoic acid (n=45), linked, unsubstituted + Undecaprenyl phosphate | cytosol | - | (SSM_RS10690 or SSM_RS06605) and SSM_RS10685 | -
Polyglycerol-phosphate alpha-glucosyltransferase | Prenol-45n teichoic acid + 45 UDPglucose <-> 45 H+ + Prenol-45n teichoic acid-glucose substituted + 45 UDP | cytosol | - | - | -
glucosamine-1-phosphate N-acetyltransferase | Acetyl-CoA + D-Glucosamine 1-phosphate -> N-Acetyl-D-glucosamine 1-phosphate + CoA + H+ | cytosol | 2.3.1.157 | 1157487.3.790_5_4.peg | -
glutamine synthetase (uaaAgld) | ATP + Ammonium + Undecaprenyl-diphospho-N-acetylmuramoyl-(N-acetylglucosamine)-L-alanyl-D-glutamyl-L-lysyl-D-alanyl-D-alanine -> ADP + H+ + phosphate + Undecaprenyl-diphospho-N-acetylmuramoyl-(N-acetylglucosamine)-L-alanyl-D-glutaminyl-L-lysyl-D-alanyl-D-alanine | cytosol | 6.3.1.2 | SSM_RS10075 | -
Hexadecanoyl(palmitoyl)-glycerol-3-phosphate O-acyltransferase | Glycerol 3-phosphate + fa6coa,Iso-C16:0 CoA Isohexadecanoyl-CoA <-> 1-hexadecanoyl-sn-glycerol 3-phosphate + CoA | cytosol | - | SSM_RS14130 and SSM_RS04530 | -
isoheptadecanoyl-UDP-glucosyltransferase (monoglucosyl) | 1,2-Diisoheptadecanoyl-sn-glycerol + UDPglucose <-> H+ + Monoglucosyl-1,2 diisoheptadecanoylglycerol + UDP | cytosol | - | - | -
isoheptadecanoyl-UDP-glucosyltransferase (diglucosyl) | Monoglucosyl-1,2 diisoheptadecanoylglycerol + UDPglucose <-> Diglucosyl-1,2 diisoheptadecanoylglycerol + H+ + UDP | cytosol | - | - | -
isoheptadecanoyl-lipoteichoic acid synthesis (n=24), linked, unsubstituted | 24 CDPglycerol + Diglucosyl-1,2 diisoheptadecanoylglycerol <-> 24 CMP + 24 H+ + Isoheptadecanoyllipoteichoic acid (n=24), linked, unsubstituted | cytosol | 2.7.8.12 | - | -
Isoheptadecanoyl-lipoteichoic acid synthesis n=24 linked glucose substituted | Isoheptadecanoyllipoteichoic acid (n=24), linked, unsubstituted + 24 UDPglucose <-> 24 H+ + Isoheptadecanoyllipoteichoic acid (n=24), linked, glucose substituted + 24 UDP | cytosol | - | - | -
Isoheptadecanoyl-lipoteichoic acid synthesis n=24 unlinked D-alanine substituted | 24 D-alanine + 24 ATP + Isoheptadecanoyllipoteichoic acid (n=24), linked, unsubstituted -> 24 AMP + 24 H2O + Isoheptadecanoyllipoteichoic acid (n=24), linked, D-alanine substituted + 24 Diphosphate | cytosol | - | SSM_RS10275 | -
isoheptadecanoyl-lipoteichoic acid synthesis (n=24), linked, N-acetylglucosamine substituted | Isoheptadecanoyllipoteichoic acid (n=24), linked, unsubstituted + 24 UDP-N-acetyl-alpha-D-glucosamine(2-) <-> 24 H+ + Isoheptadecanoyllipoteichoic acid (n=24), linked, N-acetyl-D-glucosamine + 24 UDP | cytosol | 2.7.8.- | SSM_RS10635 | -
phosphoglucosamine mutase | D-Glucosamine 1-phosphate <-> D-Glucosamine 6-phosphate | cytosol | 5.4.2.10 | 1157487.3.1602_3.peg or 1157487.3.2336_3.peg | -
Stearoyl-glycerol-3-phosphate O-acyltransferase | Glycerol 3-phosphate + Stearoyl-CoA (n-C18:0CoA) -> 1-octadecanoyl-sn-glycerol 3-phosphate + CoA | cytosol | - | SSM_RS14130 and SSM_RS04530 | -
Stearoyl-UDP-glucosyltransferase monoglucosyl | 1,2-Diacyl-sn-glycerol (dioctadecanoyl, n-C18:0) + UDPglucose -> H+ + Monoglucosyl-1,2 distearoylglycerol + UDP | cytosol | - | - | -
Stearoyl-UDP-glucosyltransferase diglucosyl | Monoglucosyl-1,2 distearoylglycerol + UDPglucose -> Diglucosyl-1,2 distearoylglycerol + H+ + UDP | cytosol | - | - | -
stearoyl-lipoteichoic acid synthesis (n=24), linked, unsubstituted | 24 CDPglycerol + Diglucosyl-1,2 distearoylglycerol <-> 24 CMP + 24 H+ + Stearoyllipoteichoic acid (n=24), linked, unsubstituted | cytosol | 2.7.8.12 | - | -
Stearoyl-lipoteichoic acsd synthesis n=24 linked glucose substituted | Stearoyllipoteichoic acid (n=24), linked, unsubstituted + 24 UDPglucose <-> 24 H+ + Stearoyllipoteichoic acid (n=24), linked, glucose substituted + 24 UDP | cytosol | - | - | -
Stearoyl-lipoteichoic acid synthesis n=24 unlinked D-alanine substituted | 24 D-alanine + 24 ATP + Stearoyllipoteichoic acid (n=24), linked, unsubstituted -> 24 AMP + 24 H2O + 24 Diphosphate + Stearoyllipoteichoic acid (n=24), linked, D-alanine substituted | cytosol | - | SSM_RS10275 | -
stearoyl-lipoteichoic acid synthesis (n=24), linked, N-acetylglucosamine substituted | Stearoyllipoteichoic acid (n=24), linked, unsubstituted + 24 UDP-N-acetyl-alpha-D-glucosamine(2-) <-> 24 H+ + Stearoyllipoteichoic acid (n=24), linked, N-acetyl-D-glucosamine + 24 UDP | cytosol | 2.7.8.- | SSM_RS10635 | -
Tetradecanoyl-CoA(myristoyl)-glycerol-3-phosphate O-acyltransferase | Glycerol 3-phosphate + Tetradecanoyl-CoA (n-C14:0CoA) <-> 1-tetradecanoyl-sn-glycerol 3-phosphate + CoA | cytosol | - | SSM_RS14130 and SSM_RS04530 | -
DTDP-4-Dehydrorhamnose 3, 5-Epimerase | dTDP-4-dehydro-6-deoxy-alpha-D-glucose(2-) -> dTDP-4-dehydro-6-deoxy-L-mannose(2-) | cytosol | 5.1.3.13 | SSM_RS10660 | -
anteisoheptadecanoyl-lipoteichoic acid synthesis (n=24), linked, unsubstituted | 24 CDPglycerol + Diglucosyl-1,2 dianteisoheptadecanoylglycerol <-> Anteisoheptadecanoyllipoteichoic acid (n=24), linked, unsubstituted + 24 CMP + 24 H+ | cytosol | 2.7.8.12 | - | -
Anteisoheptadecanoyl-lipoteichoic acid synthesis n=24 linked glucose substituted | Anteisoheptadecanoyllipoteichoic acid (n=24), linked, unsubstituted + 24 UDPglucose <-> Anteisoheptadecanoyllipoteichoic acid (n=24), linked, glucose substituted + 24 H+ + 24 UDP | cytosol | - | - | -
Anteisoheptadecanoyl-lipoteichoic acid synthesis n=24 unlinked D-alanine substituted | Anteisoheptadecanoyllipoteichoic acid (n=24), linked, unsubstituted + 24 D-alanine + 24 ATP -> Anteisoheptadecanoyllipoteichoic acid (n=24), linked, D-alanine substituted + 24 AMP + 24 H2O + 24 Diphosphate | cytosol | - | SSM_RS10275 | -
anteisoheptadecanoyl-lipoteichoic acid synthesis (n=24), linked, N-acetylglucosamine substituted | Anteisoheptadecanoyllipoteichoic acid (n=24), linked, unsubstituted + 24 UDP-N-acetyl-alpha-D-glucosamine(2-) <-> Anteisoheptadecanoyllipoteichoic acid (n=24), linked, N-acetyl-D-glucosamine + 24 H+ + 24 UDP | cytosol | 2.7.8.- | SSM_RS10635 | -
Myristoyl-lipoteichoic acid synthesis n=24 unlinked D-alanine substituted | 24 D-alanine + 24 ATP + Myristoyllipoteichoic acid (n=24), linked, unsubstituted -> 24 AMP + 24 H2O + Myristoyllipoteichoic acid (n=24), linked, D-alanine substituted + 24 Diphosphate | cytosol | - | SSM_RS10275 | -
Palmitoyl-lipoteichoic acid synthesis n=24 unlinked D-alanine substituted | 24 D-alanine + 24 ATP + Palmitoyllipoteichoic acid (n=24), linked, unsubstituted -> 24 AMP + 24 H2O + Palmitoyllipoteichoic acid (n=24), linked, D-alanine substituted + 24 Diphosphate | cytosol | - | SSM_RS10275 | -
Anteisopentadecanoyl-lipoteichoic acid synthesis n=24 unlinked D-alanine substituted | Anteisopentadecanoyllipoteichoic acid (n=24), linked, unsubstituted + 24 D-alanine + 24 ATP -> Anteisopentadecanoyllipoteichoic acid (n=24), linked, D-alanine substituted + 24 AMP + 24 H2O + 24 Diphosphate | cytosol | - | SSM_RS10275 | -
Isotetradecanoyl-lipoteichoic acid synthesis n=24 unlinked D-alanine substituted | 24 D-alanine + 24 ATP + Isotetradecanoyllipoteichoic acid (n=24), linked, unsubstituted -> 24 AMP + 24 H2O + Isotetradecanoyllipoteichoic acid (n=24), linked, D-alanine substituted + 24 Diphosphate | cytosol | - | SSM_RS10275 | -
Isopentadecanoyl-lipoteichoic acid synthesis n=24 unlinked D-alanine substituted | 24 D-alanine + 24 ATP + Isopentadecanoyllipoteichoic acid (n=24), linked, unsubstituted -> 24 AMP + 24 H2O + Isopentadecanoyllipoteichoic acid (n=24), linked, D-alanine substituted + 24 Diphosphate | cytosol | - | SSM_RS10275 | -
Isohexadecanoyl-lipoteichoic acid synthesis n=24 unlinked D-alanine substituted | 24 D-alanine + 24 ATP + Isohexadecanoyllipoteichoic acid (n=24), linked, unsubstituted -> 24 AMP + 24 H2O + Isohexadecanoyllipoteichoic acid (n=24), linked, D-alanine substituted + 24 Diphosphate | cytosol | - | SSM_RS10275 | -
myristoyl-lipoteichoic acid synthesis (n=24), linked, N-acetylglucosamine substituted | Myristoyllipoteichoic acid (n=24), linked, unsubstituted + 24 UDP-N-acetyl-alpha-D-glucosamine(2-) <-> 24 H+ + Myristoyllipoteichoic acid (n=24), linked, N-acetyl-D-glucosamine + 24 UDP | cytosol | 2.7.8.- | SSM_RS10635 | -
palmitoyl-lipoteichoic acid synthesis (n=24), linked, N-acetylglucosamine substituted | Palmitoyllipoteichoic acid (n=24), linked, unsubstituted + 24 UDP-N-acetyl-alpha-D-glucosamine(2-) <-> 24 H+ + Palmitoyllipoteichoic acid (n=24), linked, N-acetyl-D-glucosamine + 24 UDP | cytosol | 2.7.8.- | SSM_RS10635 | -
anteisopentadecanoyl-lipoteichoic acid synthesis (n=24), linked, N-acetylglucosamine substituted | Anteisopentadecanoyllipoteichoic acid (n=24), linked, unsubstituted + 24 UDP-N-acetyl-alpha-D-glucosamine(2-) <-> Anteisopentadecanoyllipoteichoic acid (n=24), linked, N-acetyl-D-glucosamine + 24 H+ + 24 UDP | cytosol | 2.7.8.- | SSM_RS10635 | -
isotetradecanoyl-lipoteichoic acid synthesis (n=24), linked, N-acetylglucosamine substituted | Isotetradecanoyllipoteichoic acid (n=24), linked, unsubstituted + 24 UDP-N-acetyl-alpha-D-glucosamine(2-) <-> 24 H+ + Isotetradecanoyllipoteichoic acid (n=24), linked, N-acetyl-D-glucosamine + 24 UDP | cytosol | 2.7.8.- | SSM_RS10635 | -
isopentadecanoyl-lipoteichoic acid synthesis (n=24), linked, N-acetylglucosamine substituted | Isopentadecanoyllipoteichoic acid (n=24), linked, unsubstituted + 24 UDP-N-acetyl-alpha-D-glucosamine(2-) <-> 24 H+ + Isopentadecanoyllipoteichoic acid (n=24), linked, N-acetyl-D-glucosamine + 24 UDP | cytosol | 2.7.8.- | SSM_RS10635 | -
isohexadecanoyl-lipoteichoic acid synthesis (n=24), linked, N-acetylglucosamine substituted | Isohexadecanoyllipoteichoic acid (n=24), linked, unsubstituted + 24 UDP-N-acetyl-alpha-D-glucosamine(2-) <-> 24 H+ + Isohexadecanoyllipoteichoic acid (n=24), linked, N-acetyl-D-glucosamine + 24 UDP | cytosol | 2.7.8.- | SSM_RS10635 | -
UDP-N-acetylenolpyruvoylglucosamine reductase | H+ + NADPH + UDP-N-acetyl-3-O-(1-carboxyvinyl)-D-glucosamine -> NADP+ + UDP-N-acetylmuramate | cytosol | 1.1.1.158 | SSM_RS12415 | -
UDP-N-acetylmuramoyl-L-alanine synthetase | L-alanine + ATP + UDP-N-acetylmuramate -> ADP + H+ + phosphate + UDP-N-acetylmuramoyl-L-alanine | cytosol | 6.3.2.8 | SSM_RS16335 | -
UDP-N-acetylmuramoyl-L-alanyl-D-glutamate synthetase | ATP + D-Glutamate + UDP-N-acetylmuramoyl-L-alanine -> ADP + H+ + phosphate + UDP-N-acetylmuramoyl-L-alanyl-D-glutamate | cytosol | 6.3.2.9 | SSM_RS10475 | -
UDP-N-acetylmuramoyl-L-alanyl-D-glutamyl-meso-2,6-diaminopimelate synthetase | meso-2,6-Diaminoheptanedioate + ATP + UDP-N-acetylmuramoyl-L-alanyl-D-glutamate -> ADP + H+ + phosphate + UDP-N-acetylmuramoyl-L-alanyl-D-gamma-glutamyl-meso-2,6-diaminopimelate | cytosol | 6.3.2.13 | - | -
UDP-N-acetylmuramoyl-L-alanyl-D-glutamyl-meso-2,6-diaminopimeloyl-D-alanyl-D-alanine synthetase | D-Alanyl-D-alanine + ATP + UDP-N-acetylmuramoyl-L-alanyl-D-gamma-glutamyl-meso-2,6-diaminopimelate -> ADP + H+ + phosphate + UDP-N-acetylmuramoyl-L-alanyl-D-glutamyl-meso-2,6-diaminopimeloyl-D-alanyl-D-alanine | cytosol | 6.3.2.15 | - | -
Undecaprenyl diphosphate synthase | Farnesyl diphosphate + 8 Isopentenyl diphosphate -> 8 Diphosphate + Undecaprenyl diphosphate | cytosol | 2.5.1.31 | SSM_RS16880 | -

Genes: SSM_RS10635, SSM_RS10265, SSM_RS10270, SSM_RS10255, SSM_RS10260, SSM_RS10275, 1157487.3.790_5_4.peg, SSM_RS10075, SSM_RS14130, SSM_RS04530, SSM_RS10470, SSM_RS09705, SSM_RS11605, SSM_RS14985, 1157487.3.1602_3.peg, 1157487.3.2336_3.peg, SSM_RS10660, SSM_RS06605, SSM_RS10690, SSM_RS10685, SSM_RS10480, SSM_RS10475, SSM_RS16335, SSM_RS12415, SSM_RS14650, SSM_RS18290, SSM_RS16880